Limonene and pinene degradation in Leminorella grimontii ATCC 33999 = DSM 5078
Subsystem of 1005999.13 (emmamglass/ProbioticsAndWomensHealth), a genome-scale metabolic model of Leminorella grimontii ATCC 33999 = DSM 5078. It holds 6 reactions and 6 genes.
The model file names no subsystems; reactions are grouped by the subsystem or pathway that their identifiers have in BiGG, VMH, KEGG or MetaCyc, so a group may be only a fragment of its pathway.
The model names genes by KEGG entries, such as kphy:AOZ06_24390. These are probably homologs, not this organism's own genes.

- (4S,7R)-4-Isopropenyl-7-methyl-2-oxo-oxepanone + H2O -> (3S)-6-Hydroxy-3-isopropenyl-heptanoate + H+ in the cytosol. 4-isopropenyl-7-methyloxepan-2-one lactonohydrolase (EC 3.1.1.83), encoded by kphy:AOZ06_24390 or axe:P40_04315 or lmoi:VV02_16325 or lmoi:VV02_08280.
- Perillyl alcohol + NAD <-> Perillaldehyde + NADH + H+ in the cytosol. Perillyl-alcohol:NAD+ oxidoreductase (EC 1.1.1.144), encoded by ag:AAC25032.
- (+)-Limonene + NADPH + O2 + H+ -> Limonene oxide + H2O + NADP in the cytosol. limonene,NADPH:oxygen oxidoreductase (EC 1.14.13.107), encoded by amyb:BKN51_26440.
- NADH + O2 + H+ + Limonene -> (4S)-Limonene-1,2-epoxide + H2O + NAD in the cytosol. (S)-limonene,NADH:oxygen oxidoreductase (EC 1.14.13.107), encoded by amyb:BKN51_26440.
- NADH + O2 + H+ + (+)-Limonene -> H2O + NAD + Limonene oxide in the cytosol. Limonene 1,2-Monooxygenase (EC 1.14.13.107), encoded by amyb:BKN51_26440.
- NADPH + O2 + H+ + Limonene -> H2O + NADP + (4S)-Limonene-1,2-epoxide in the cytosol. (S)-limonene,NADPH:oxygen oxidoreductase (EC 1.14.13.107), encoded by amyb:BKN51_26440.